A KEGG organism pathway
Organism: Solobacterium moorei (Prokaryotes > Bacteria > other Bacillota > Solobacterium)
Genes are placed on KEGG's reference pathway by orthology. The organism may not use every step.

Reaction sequence 1
1) Glycerone phosphate <=> D-Glyceraldehyde 3-phosphate. D-Glyceraldehyde 3-phosphate <=> Glycerone phosphate (R01015, EC 5.3.1.1). Catalysed by triosephosphate isomerase (TIM): tpiA (RGT18_21720).
2) D-Glyceraldehyde 3-phosphate <=> 3-Phospho-D-glyceroyl phosphate. D-Glyceraldehyde 3-phosphate + Orthophosphate + NAD+ <=> 3-Phospho-D-glyceroyl phosphate + NADH + H+ (R01061, EC 1.2.1.12). Catalysed by glyceraldehyde 3-phosphate dehydrogenase (phosphorylating): gap (RGT18_00680).
3) 3-Phospho-D-glyceroyl phosphate <=> 3-Phospho-D-glycerate. ATP + 3-Phospho-D-glycerate <=> ADP + 3-Phospho-D-glyceroyl phosphate (R01512, EC 2.7.2.3). Catalysed by phosphoglycerate kinase: RGT18_21730.
4) 3-Phospho-D-glycerate <=> 2-Phospho-D-glycerate. 2-Phospho-D-glycerate <=> 3-Phospho-D-glycerate (R01518, EC 5.4.2.11). Catalysed by 2,3-bisphosphoglycerate-dependent phosphoglycerate mutase: gpmA (RGT18_02900).
5) 2-Phospho-D-glycerate <=> Phosphoenolpyruvate. 2-Phospho-D-glycerate <=> Phosphoenolpyruvate + H2O (R00658, EC 4.2.1.11). Catalysed by enolase 1/2/3: eno (RGT18_21710).
6) Phosphoenolpyruvate => Pyruvate. ATP + Pyruvate <=> ADP + Phosphoenolpyruvate (R00200, EC 2.7.1.40). Catalysed by pyruvate kinase: pyk (RGT18_17030).

Reaction sequence 2
1) L-Aspartate => 4-Phospho-L-aspartate. ATP + L-Aspartate <=> ADP + 4-Phospho-L-aspartate (R00480, EC 2.7.2.4). Catalysed by aspartate kinase: RGT18_02950.
2) 4-Phospho-L-aspartate => L-Aspartate 4-semialdehyde. L-Aspartate 4-semialdehyde + Orthophosphate + NADP+ <=> 4-Phospho-L-aspartate + NADPH + H+ (R02291, EC 1.2.1.11). Catalysed by aspartate-semialdehyde dehydrogenase: RGT18_02960.
3) L-Aspartate 4-semialdehyde => L-Homoserine. L-Homoserine + NAD+ <=> L-Aspartate 4-semialdehyde + NADH + H+ (R01773, EC 1.1.1.3). Catalysed by homoserine dehydrogenase: RGT18_02940. Alternatively: L-Homoserine + NADP+ <=> L-Aspartate 4-semialdehyde + NADPH + H+ (R01775, EC 1.1.1.3). Catalysed by homoserine dehydrogenase: RGT18_02940.
4) L-Homoserine => O-Phospho-L-homoserine. ATP + L-Homoserine <=> ADP + O-Phospho-L-homoserine (R01771, EC 2.7.1.39). Catalysed by homoserine kinase: thrB (RGT18_02920).
5) O-Phospho-L-homoserine => L-Threonine. O-Phospho-L-homoserine + H2O <=> L-Threonine + Orthophosphate (R01466, EC 4.2.3.1). Catalysed by threonine synthase: thrC (RGT18_02930).

Reaction sequence 3
1) L-Serine => O-Acetyl-L-serine. L-Serine + Acetyl-CoA <=> O-Acetyl-L-serine + CoA (R00586, EC 2.3.1.30). Catalysed by serine O-acetyltransferase: RGT18_05030.
2) O-Acetyl-L-serine + Hydrogen sulfide => L-Cysteine. O-Acetyl-L-serine + Hydrogen sulfide <=> L-Cysteine + Acetate (R00897, EC 2.5.1.47). Catalysed by cysteine synthase: cysK (RGT18_05020).

Reaction sequence 4 (genes listed for only part of it)
1) D-Fructose 6-phosphate + D-Glyceraldehyde 3-phosphate <=> D-Erythrose 4-phosphate + D-Xylulose 5-phosphate (R01067, EC 2.2.1.1). Catalysed by transketolase: RGT18_22420, RGT18_22430.
2) D-Erythrose 4-phosphate + D-Fructose 6-phosphate <=> Sedoheptulose 7-phosphate + D-Glyceraldehyde 3-phosphate. Reaction R08575. No gene is listed for this step.
3) Sedoheptulose 7-phosphate + D-Glyceraldehyde 3-phosphate <=> D-Ribose 5-phosphate + D-Xylulose 5-phosphate (R01641, EC 2.2.1.1). Catalysed by transketolase: RGT18_22420, RGT18_22430.
4) D-Xylulose 5-phosphate <=> D-Ribulose 5-phosphate. D-Ribulose 5-phosphate <=> D-Xylulose 5-phosphate (R01529, EC 5.1.3.1). Catalysed by ribulose-phosphate 3-epimerase: rpe (RGT18_11130).
5) D-Ribulose 5-phosphate <=> D-Ribose 5-phosphate. D-Ribose 5-phosphate <=> D-Ribulose 5-phosphate (R01056, EC 5.3.1.6). Catalysed by ribose 5-phosphate isomerase B: rpiB (RGT18_04330).

Reaction sequence 5 (genes listed for only part of it)
1) L-Methionine => S-Adenosyl-L-methionine. Orthophosphate + Diphosphate + S-Adenosyl-L-methionine <=> ATP + L-Methionine + H2O (R00177, EC 2.5.1.6). Catalysed by S-adenosylmethionine synthetase: metK (RGT18_07660).
2) S-Adenosyl-L-methionine => S-Adenosyl-L-homocysteine. Reaction R10404. No gene is listed for this step.
3) S-Adenosyl-L-homocysteine => S-Ribosyl-L-homocysteine. S-Adenosyl-L-homocysteine + H2O <=> S-Ribosyl-L-homocysteine + Adenine (R00194, EC 3.2.2.9). Catalysed by adenosylhomocysteine nucleosidase: RGT18_03270.
4) S-Ribosyl-L-homocysteine => L-Homocysteine. S-Ribosyl-L-homocysteine <=> (S)-4,5-Dihydroxypentane-2,3-dione + L-Homocysteine (R01291, EC 4.4.1.21). Catalysed by S-ribosylhomocysteine lyase: RGT18_03260.
5) L-Homocysteine => L-Cystathionine. Reaction R10305. No gene is listed for this step.
6) L-Cystathionine => L-Cysteine. Reaction R01001. No gene is listed for this step.

Reaction sequence 6 (genes listed for only part of it)
1) D-Ribulose 5-phosphate + Formaldehyde <=> D-arabino-Hex-3-ulose 6-phosphate. Reaction R05338. No gene is listed for this step.
2) D-arabino-Hex-3-ulose 6-phosphate <=> D-Fructose 6-phosphate. Reaction R05339. No gene is listed for this step.
3) D-Fructose 6-phosphate <=> D-Fructose 1,6-bisphosphate. ATP + D-Fructose 6-phosphate <=> ADP + D-Fructose 1,6-bisphosphate (R00756, EC 2.7.1.11). Catalysed by 6-phosphofructokinase 1: pfkA (RGT18_17040).
4) D-Fructose 1,6-bisphosphate <=> D-Glyceraldehyde 3-phosphate. D-Fructose 1,6-bisphosphate <=> Glycerone phosphate + D-Glyceraldehyde 3-phosphate (R01068, EC 4.1.2.13). Catalysed by fructose-bisphosphate aldolase, class I: RGT18_02190; fructose-bisphosphate aldolase, class II: fba (RGT18_01600), RGT18_10080.

Further reactions
(R)-2,3-Dihydroxy-3-methylbutanoate => 3-Methyl-2-oxobutanoic acid. (R)-2,3-Dihydroxy-3-methylbutanoate <=> 3-Methyl-2-oxobutanoic acid + H2O (R04441, EC 4.2.1.9). Catalysed by dihydroxy-acid dehydratase: RGT18_14320.
(R)-2,3-Dihydroxy-3-methylpentanoate => (S)-3-Methyl-2-oxopentanoic acid. (R)-2,3-Dihydroxy-3-methylpentanoate <=> (S)-3-Methyl-2-oxopentanoic acid + H2O (R05070, EC 4.2.1.9). Catalysed by dihydroxy-acid dehydratase: RGT18_14320.
meso-2,6-Diaminoheptanedioate => L-Lysine. meso-2,6-Diaminoheptanedioate <=> L-Lysine + CO2 (R00451, EC 4.1.1.20). Catalysed by diaminopimelate decarboxylase: RGT18_01670.
N-Succinyl-LL-2,6-diaminoheptanedioate => LL-2,6-Diaminoheptanedioate. N-Succinyl-LL-2,6-diaminoheptanedioate + H2O <=> Succinate + LL-2,6-Diaminoheptanedioate (R02734, EC 3.5.1.18). Catalysed by succinyl-diaminopimelate desuccinylase: pepV_1 (RGT18_03160), pepV_2 (RGT18_21680).
L-Cystathionine => L-Homocysteine. L-Cystathionine + H2O <=> L-Homocysteine + Ammonia + Pyruvate (R01286, EC 4.4.1.13). Catalysed by cysteine-S-conjugate beta-lyase: RGT18_18080; cysteine-S-conjugate beta-lyase: RGT18_22000.
Carbamoyl phosphate + L-Ornithine => L-Citrulline. Carbamoyl phosphate + L-Ornithine <=> Orthophosphate + L-Citrulline (R01398, EC 2.1.3.3). Catalysed by ornithine carbamoyltransferase: argF (RGT18_09130).
Chorismate <=> Prephenate (R01715, EC 5.4.99.5). Catalysed by chorismate mutase: RGT18_25220; chorismate mutase: RGT18_02910.
D-Ribose 5-phosphate => 5-Phospho-alpha-D-ribose 1-diphosphate. ATP + D-Ribose 5-phosphate <=> AMP + 5-Phospho-alpha-D-ribose 1-diphosphate (R01049, EC 2.7.6.1). Catalysed by ribose-phosphate pyrophosphokinase: RGT18_00420.
L-Histidinol phosphate => L-Histidinol. L-Histidinol phosphate + H2O <=> L-Histidinol + Orthophosphate (R03013, EC 3.1.3.15). Catalysed by histidinol-phosphatase (PHP family): RGT18_01420.
L-Aspartate => L-Asparagine. ATP + L-Aspartate + Ammonia <=> AMP + Diphosphate + L-Asparagine (R00483, EC 6.3.1.1). Catalysed by aspartate--ammonia ligase: asnA (RGT18_25190).
L-Aspartate => L-Asparagine. ATP + L-Aspartate + L-Glutamine + H2O <=> AMP + Diphosphate + L-Asparagine + L-Glutamate (R00578, EC 6.3.5.4). Catalysed by asparagine synthase (glutamine-hydrolysing): asnB (RGT18_11660).
L-Glutamate => L-Glutamine. ATP + L-Glutamate + Ammonia <=> ADP + Orthophosphate + L-Glutamine (R00253, EC 6.3.1.2). Catalysed by glutamine synthetase: RGT18_07680.
L-Threonine <=> Glycine. L-Threonine <=> Glycine + Acetaldehyde (R00751, EC 4.1.2.48). Catalysed by threonine aldolase: RGT18_01750.
L-Serine => Pyruvate. L-Serine <=> Pyruvate + Ammonia (R00220, EC 4.3.1.17). Catalysed by L-serine dehydratase: RGT18_13720.
O-Phospho-L-serine => L-Cysteine. O-Phospho-L-serine + Hydrogen sulfide <=> L-Cysteine + Orthophosphate (R07274, EC 2.5.1.47). Catalysed by cysteine synthase: cysK.

Name of this pathway: Biosynthesis of amino acids - Solobacterium moorei
KEGG pathway smoe01230
Class: Pathway map

This map presents a modular architecture of the biosynthesis pathways of twenty amino acids, which may be viewed as consisting of the core part and its extensions. The core part is the KEGG module for conversion of three-carbon compounds from glyceraldehyde-3P to pyruvate, together with the pathways around serine and glycine. This KEGG module is the most conserved one in the KEGG MODULE database and is found in almost all the completely sequenced genomes. The extensions are the pathways containing the reaction modules RM001, RM033, RM032, and RM002 for biosynthesis of branched-chain amino acids (left) and basic amino acids (bottom), and the pathways for biosynthesis of histidine and aromatic amino acids (top right). It is interesting to note that the so-called essential amino acids that cannot be synthesized in human and other organisms generally appear in these extensions. Furthermore, the bottom extension of basic amino acids appears to be most divergent containing multiple pathways for lysine biosynthesis and multiple gene sets for arginine biosynthesis.

Modules complete in this genome
Cysteine biosynthesis, serine => cysteine (M00021)
Glycolysis, core module involving three-carbon compounds (M00002)
PRPP biosynthesis, ribose-5P => PRPP (M00005)
Threonine biosynthesis, aspartate => homoserine => threonine (M00018)
